AGORA2 Bacteroides nov ERR2221137: Nucleotide interconversion
Organism: Bacteroides nov ERR2221137
56 reactions and 31 genes.

- 2,3-cyclic UMP(1-) + H2O → 3-UMP(2-) + H+ in the cytosol. 2,3-Cyclic UMP 3-nucleotidohydrolase (EC 3.1.4.16), encoded by ERR2221137.contigs.RAST.CDS.2965.
- 2,3-Cyclic CMP + H2O → 3-cmp + H+ in the cytosol. 2,3-Cyclic CMP 3-nucleotidohydrolase (EC 3.1.4.16), encoded by ERR2221137.contigs.RAST.CDS.2965.
- 2,3-Cyclic AMP + H2O → 3-AMP(2-) + H+ in the cytosol. 2,3-Cyclic AMP 3-nucleotidohydrolase (EC 3.1.4.16), encoded by ERR2221137.contigs.RAST.CDS.2965.
- 2,3-Cyclic GMP + H2O → 3-GMP + H+ in the cytosol. 2,3-Cyclic GMP 3-nucleotidohydrolase (EC 3.1.4.16), encoded by ERR2221137.contigs.RAST.CDS.2965.
- AMP + ATP ⇌ 2 ADP in the cytosol. Adenylate Kinase (EC 2.7.4.3), encoded by ERR2221137.contigs.RAST.CDS.1593.
- ADPribose + H2O → AMP + 2 H+ + alpha-D-Ribose 5-phosphate in the cytosol. ADPribose Diphosphatase (EC 3.6.1.13), encoded by ERR2221137.contigs.RAST.CDS.3614 or ERR2221137.contigs.RAST.CDS.2777.
- L-aspartate + GTP + IMP → N6-(1,2-Dicarboxyethyl)-AMP + GDP + 2 H+ + phosphate in the cytosol. Adenylosuccinate Synthase (EC 6.3.4.4), encoded by ERR2221137.contigs.RAST.CDS.3628.
- AMP + H2O → Adenine + alpha-D-Ribose 5-phosphate in the cytosol. AMP nucleosidase (EC 3.2.2.4), encoded by ERR2221137.contigs.RAST.CDS.3725.
- Adenosine + phosphate ⇌ Adenine + alpha-D-Ribose 1-phosphate in the cytosol. Purine-Nucleoside Phosphorylase (Adenosine) (EC 2.4.2.1), encoded by ERR2221137.contigs.RAST.CDS.26 or ERR2221137.contigs.RAST.CDS.2790.
- phosphate + xanthosine ⇌ alpha-D-Ribose 1-phosphate + Xanthine in the cytosol. Purine-Nucleoside Phosphorylase (Xanthosine) (EC 2.4.2.-, 2.4.2.1), encoded by ERR2221137.contigs.RAST.CDS.26 or ERR2221137.contigs.RAST.CDS.2790.
- H2O + adenosine 3,5-bismonophosphate(4-) → AMP + phosphate in the cytosol. 3, 5-Bisphosphate Nucleotidase (EC 3.1.3.7, 3.1.3.97), encoded by ERR2221137.contigs.RAST.CDS.3460.
- ATP + Cytidine → ADP + CMP + H+ in the cytosol. ATPcytidine 5-Phosphotransferase (EC 2.7.1.213, 2.7.1.48), encoded by ERR2221137.contigs.RAST.CDS.3214 or ERR2221137.contigs.RAST.CDS.334.
- Cytidine + GTP → CMP + GDP + H+ in the cytosol. cytidine kinase (GTP) (EC 2.7.1.213, 2.7.1.48), encoded by ERR2221137.contigs.RAST.CDS.334 or ERR2221137.contigs.RAST.CDS.3214.
- ATP + CMP ⇌ ADP + CDP in the cytosol. Cytidylate Kinase (CMP) (EC 2.7.4.14, 2.7.4.25), encoded by ERR2221137.contigs.RAST.CDS.1019 or ERR2221137.contigs.RAST.CDS.1178.
- ATP + CDP ⇌ ADP + CTP in the cytosol. Nucleoside-Diphosphate Kinase (ATP:CDP) (EC 2.7.4.6), encoded by ERR2221137.contigs.RAST.CDS.3821.
- CTP + Reduced thioredoxin → dCTP + H2O + Oxidized thioredoxin in the cytosol. ribonucleoside-triphosphate reductase (CTP) (EC 1.17.4.2), encoded by ERR2221137.contigs.RAST.CDS.1126.
- ATP + dCDP ⇌ ADP + dCTP in the cytosol. Nucleoside-Diphosphate Kinase (ATP:dCDP) (EC 2.7.4.6), encoded by ERR2221137.contigs.RAST.CDS.3821.
- ATP + dCMP ⇌ ADP + dCDP in the cytosol. Cytidylate Kinase (dCMP) (EC 2.7.4.13, 2.7.4.14, 2.7.4.25), encoded by ERR2221137.contigs.RAST.CDS.1178 or ERR2221137.contigs.RAST.CDS.1019.
- ATP + dGMP ⇌ ADP + dGDP in the cytosol. Deoxyguanylate Kinase (dGMP:ATP) (EC 2.7.4.12, 2.7.4.13, 2.7.4.8), encoded by ERR2221137.contigs.RAST.CDS.1142.
- ATP + dGDP ⇌ ADP + dGTP in the cytosol. Nucleoside-Diphosphate Kinase (ATP:dGDP) (EC 2.7.4.6), encoded by ERR2221137.contigs.RAST.CDS.3821.
- dGTP + H2O → Deoxyguanosine + triphosphate(5-) in the cytosol. Nucleoside triphosphate tripolyhydrolase (EC 3.1.5.1), encoded by ERR2221137.contigs.RAST.CDS.1529.
- AMP + triphosphate(5-) ⇌ ADP + Diphosphate in the cytosol. adenylate kinase (Inorganic triphosphate) (EC 2.7.4.3), encoded by ERR2221137.contigs.RAST.CDS.1593.
- ATP + Deoxyuridine → ADP + dUMP + H+ in the cytosol. Deoxyuridine Kinase (ATP:Deoxyuridine) (EC 2.7.1.145, 2.7.1.21), encoded by ERR2221137.contigs.RAST.CDS.4011.
- dUMP + 5,10-Methylenetetrahydrofolate → 7,8-Dihydrofolate + dTMP in the cytosol. Thymidylate Synthase (EC 2.1.1.45), encoded by ERR2221137.contigs.RAST.CDS.1165.
- ATP + dTMP → ADP + dTDP in the cytosol. DTMP Kinase (EC 2.7.4.12, 2.7.4.13, 2.7.4.9), no gene assigned.
- ATP + dTDP ⇌ ADP + dTTP in the cytosol. Nucleoside-Diphosphate Kinase (ATP:dTDP) (EC 2.7.4.6), encoded by ERR2221137.contigs.RAST.CDS.3821.
- Deoxyuridine + phosphate ⇌ 2-Deoxy-D-ribose 1-phosphate + uracil in the cytosol. Deoxyuridine Phosphorylase (EC 2.4.2.1, 2.4.2.2, 2.4.2.3, 2.4.2.4), encoded by ERR2221137.contigs.RAST.CDS.26 or ERR2221137.contigs.RAST.CDS.2790.
- H2O + IMP + NAD+ → H+ + NADH + Xanthosine 5-phosphate in the cytosol. IMP Dehydrogenase (EC 1.1.1.205), encoded by ERR2221137.contigs.RAST.CDS.712.
- ATP + L-glutamine + H2O + Xanthosine 5-phosphate → AMP + L-glutamate + GMP + 2 H+ + Diphosphate in the cytosol. GMP Synthase (EC 6.3.5.2), encoded by ERR2221137.contigs.RAST.CDS.4031 or ERR2221137.contigs.RAST.CDS.270 or ERR2221137.contigs.RAST.CDS.2015.
- ATP + GMP ⇌ ADP + GDP in the cytosol. Guanylate Kinase (GMP:ATP) (EC 2.7.4.8), encoded by ERR2221137.contigs.RAST.CDS.1142.
- dATP + GMP ⇌ dADP + GDP in the cytosol. guanylate kinase (GMPdATP) (EC 2.7.4.8), encoded by ERR2221137.contigs.RAST.CDS.1142.
- ATP + dADP ⇌ ADP + dATP in the cytosol. Nucleoside-Diphosphate Kinase (ATP:dADP) (EC 2.7.4.6), encoded by ERR2221137.contigs.RAST.CDS.3821.
- ATP + dAMP(2-) ⇌ ADP + dADP in the cytosol. ATP:AMP Phosphotransferase Ec:2.7.4.11, encoded by ERR2221137.contigs.RAST.CDS.1593.
- GMP + H2O → Guanosine + phosphate in the cytosol. 5-Nucleotidase (GMP) (EC 3.1.3.5), encoded by ERR2221137.contigs.RAST.CDS.2965 or ERR2221137.contigs.RAST.CDS.474 or ERR2221137.contigs.RAST.CDS.473.
- Guanosine + H2O → Guanine + D-ribose in the cytosol. Guanosine ribohydrolase (EC 3.2.2.1), encoded by ERR2221137.contigs.RAST.CDS.3364.
- H2O + Xanthosine 5-phosphate → phosphate + xanthosine in the cytosol. 5-Nucleotidase (XMP) (EC 3.1.3.5), encoded by ERR2221137.contigs.RAST.CDS.2965 or ERR2221137.contigs.RAST.CDS.473 or ERR2221137.contigs.RAST.CDS.474.
- H2O + xanthosine → D-ribose + Xanthine in the cytosol. Xanthosine hydrolase (EC 3.2.2.8), encoded by ERR2221137.contigs.RAST.CDS.3364.
- H2O + Inosine → Hypoxanthine + D-ribose in the cytosol. Inosine hydrolase (EC 3.2.2.8), encoded by ERR2221137.contigs.RAST.CDS.3364.
- ATP + GDP ⇌ ADP + GTP in the cytosol. Nucleoside-Diphosphate Kinase (ATP:GDP) (EC 2.7.4.6), encoded by ERR2221137.contigs.RAST.CDS.3821.
- ATP + UDP ⇌ ADP + UTP in the cytosol. Nucleoside-Diphosphate Kinase (ATP:UDP) (EC 2.7.4.6), encoded by ERR2221137.contigs.RAST.CDS.3821.
- ATP + Ammonium + UTP → ADP + CTP + 2 H+ + phosphate in the cytosol. CTP Synthase (NH3) (EC 6.3.4.2), encoded by ERR2221137.contigs.RAST.CDS.961.
- Cytidine + UTP → CMP + H+ + UDP in the cytosol. UTPcytidine 5-phosphotransferase (EC 2.7.1.48), encoded by ERR2221137.contigs.RAST.CDS.334 or ERR2221137.contigs.RAST.CDS.3214.
- Reduced thioredoxin + UTP → dUTP + H2O + Oxidized thioredoxin in the cytosol. ribonucleoside-triphosphate reductase (UTP) (EC 1.17.4.2), encoded by ERR2221137.contigs.RAST.CDS.1126.
- ATP + dUDP ⇌ ADP + dUTP in the cytosol. Nucleoside-Diphosphate Kinase (ATP:dUDP) (EC 2.7.4.6), encoded by ERR2221137.contigs.RAST.CDS.3821.
- dAMP(2-) + H2O → 2-deoxyadenosine + phosphate in the cytosol. 5-Nucleotidase (dAMP) (EC 3.1.3.5, 3.1.3.89), encoded by ERR2221137.contigs.RAST.CDS.473 or ERR2221137.contigs.RAST.CDS.474 or ERR2221137.contigs.RAST.CDS.2965.
- AMP + H2O → Adenosine + phosphate in the cytosol. 5-Nucleotidase (AMP) (EC 3.1.3.5), encoded by ERR2221137.contigs.RAST.CDS.473 or ERR2221137.contigs.RAST.CDS.474 or ERR2221137.contigs.RAST.CDS.2965.
- dGMP + H2O → Deoxyguanosine + phosphate in the cytosol. 5-Nucleotidase (dGMP) (EC 3.1.3.5, 3.1.3.89), encoded by ERR2221137.contigs.RAST.CDS.2965 or ERR2221137.contigs.RAST.CDS.473 or ERR2221137.contigs.RAST.CDS.474.
- H2O + Guanosine 3,5-bis(diphosphate) → GDP + Diphosphate in the cytosol. guanosine-3,5-bis(diphosphate) 3-diphosphatase (EC 3.1.7.2), encoded by ERR2221137.contigs.RAST.CDS.1058.
- ATP + Reduced thioredoxin → dATP + H2O + Oxidized thioredoxin in the cytosol. ribonucleoside-triphosphate reductase (ATP) (EC 1.17.4.2), encoded by ERR2221137.contigs.RAST.CDS.1126.
- GTP + Reduced thioredoxin → dGTP + H2O + Oxidized thioredoxin in the cytosol. ribonucleoside-triphosphate reductase (GTP) (EC 1.17.4.2), encoded by ERR2221137.contigs.RAST.CDS.1126.
- ATP + H+ + sulfate → 5-adenylyl sulfate(2-) + Diphosphate in the cytosol. Sulfate Adenylyltransferase (EC 2.7.7.4), encoded by ERR2221137.contigs.RAST.CDS.3463 or ERR2221137.contigs.RAST.CDS.3464.
- 5-adenylyl sulfate(2-) + ATP → ADP + H+ + Phosphoadenosine phosphosulfate in the cytosol. Adenylyl-Sulfate Kinase (EC 2.7.1.25), encoded by ERR2221137.contigs.RAST.CDS.3462.
- ATP + Thymidine → ADP + dTMP + H+ in the cytosol. Thymidine Kinase (ATP:Thymidine) (EC 2.7.1.145, 2.7.1.21), encoded by ERR2221137.contigs.RAST.CDS.4011.
- ATP + UMP → ADP + UDP in the cytosol. uridylate kinase (UMP) (EC 2.7.4.22), no gene assigned.
- Cytidine + ITP(3-) → CMP + H+ + IDP(3-) in the cytosol. ITPcytidine 5-phosphotransferase (EC 2.7.4.14), encoded by ERR2221137.contigs.RAST.CDS.1019 or ERR2221137.contigs.RAST.CDS.1178.
- ATP + IDP(3-) ⇌ ADP + ITP(3-) in the cytosol. Nucleoside-Diphosphate Kinase (ATP:IDP) (EC 2.7.4.6), encoded by ERR2221137.contigs.RAST.CDS.3821.

Genes: ERR2221137.contigs.RAST.CDS.2965, ERR2221137.contigs.RAST.CDS.1593, ERR2221137.contigs.RAST.CDS.3614, ERR2221137.contigs.RAST.CDS.2777, ERR2221137.contigs.RAST.CDS.3462, ERR2221137.contigs.RAST.CDS.3628, ERR2221137.contigs.RAST.CDS.3725, ERR2221137.contigs.RAST.CDS.3460, ERR2221137.contigs.RAST.CDS.961, ERR2221137.contigs.RAST.CDS.3214, ERR2221137.contigs.RAST.CDS.334, ERR2221137.contigs.RAST.CDS.1019, ERR2221137.contigs.RAST.CDS.1178, ERR2221137.contigs.RAST.CDS.1142, ERR2221137.contigs.RAST.CDS.4011, ERR2221137.contigs.RAST.CDS.26, ERR2221137.contigs.RAST.CDS.2790, ERR2221137.contigs.RAST.CDS.4031, ERR2221137.contigs.RAST.CDS.270, ERR2221137.contigs.RAST.CDS.2015, ERR2221137.contigs.RAST.CDS.3364, ERR2221137.contigs.RAST.CDS.712, ERR2221137.contigs.RAST.CDS.3821, ERR2221137.contigs.RAST.CDS.473, ERR2221137.contigs.RAST.CDS.474, ERR2221137.contigs.RAST.CDS.1529, ERR2221137.contigs.RAST.CDS.1058, ERR2221137.contigs.RAST.CDS.1126, ERR2221137.contigs.RAST.CDS.3463, ERR2221137.contigs.RAST.CDS.3464, ERR2221137.contigs.RAST.CDS.1165